One subsystem of Path2Models BMID000000140527, a genome-scale metabolic model of Corynebacterium glutamicum (strain ATCC 13032 / DSM 20300 / JCM 1318 / LMG 3730 / NCIMB 10025): 1 reaction and 3 genes.
The model assigns no subsystems; reactions are grouped by the KEGG pathway of their KEGG reaction, so a group may be only a fragment of its pathway. Arrows are two-way because the pipeline did not curate directions.

1. (1S,2R)-1-C-(indol-3-yl)glycerol 3-phosphate D-glyceraldehyde-3-phosphate-lyase, EC 4.1.2.8, 4.2.1.20
   indole + D-glyceraldehyde 3-phosphate ⇌ (1S,2R)-1-C-(indol-3-yl)glycerol 3-phosphate(2-)  (intracellular)
   Genes: trpA or MetaCyc_GJDM_3014_MONOMER or MetaCyc_GJDM_3015_MONOMER
   KEGG R02340

Genes: trpA, MetaCyc_GJDM_3014_MONOMER, MetaCyc_GJDM_3015_MONOMER

Subsystem: Benzoxazinoid biosynthesis